. (ModelSEED/MicrobiomeNotebooks): Fructose and mannose metabolism
Organism: Granulicatella adiacens ATCC 49175
7 reactions and 10 genes.
The model file names no subsystems; reactions are grouped by the subsystem or pathway that their identifiers have in BiGG, VMH, KEGG or MetaCyc, so a group may be only a fragment of its pathway.

1. Protein-N(pai)-phosphohistidine:sugar N(pai)-phosphotransferase, EC 2.7.1.69
   L-Sorbose + Protein N-pros-phosphohistidine <-> L-Sorbose 1P + Protein histidine  (cytosol)
   Genes: DELAEA_04535

2. ATP:D-fructose-1-phosphate 6-phosphotransferase, EC 2.7.1.56
   ATP + D-fructose-1-phosphate -> ADP + H+ + D-fructose-1,6-bisphosphate  (cytosol)
   Genes: (DELAEA_08150 or DELAEA_09160) and (DELAEA_09160 or DELAEA_09540)

3. ATP:L-rhamnulose 1-phosphotransferase, EC 2.7.1.5
   ATP + L-Rhamnulose -> ADP + H+ + L-Rhamnulose 1-phosphate  (cytosol)
   Genes: DELAEA_07450

4. L-Rhamnulose-1-phosphate lactaldehyde-lyase, EC 4.1.2.19
   L-Rhamnulose 1-phosphate <-> Glycerone-phosphate + L-Lactaldehyde  (cytosol)
   Genes: DELAEA_01895 or DELAEA_05885

5. D-Fructose 1-phosphate D-glyceraldehyde-3-phosphate-lyase, EC 4.1.2.13
   D-fructose-1-phosphate <-> Glycerone-phosphate + D-Glyceraldehyde  (cytosol)
   Genes: DELAEA_01655

6. L-fucose aldose-ketose-isomerase, EC 5.3.1.25, 5.3.1.3
   L-Fucose <-> L-Fuculose  (cytosol)
   Genes: DELAEA_07480

7. D-Mannose 6-phosphate 1,6-phosphomutase, EC 5.4.2.8
   D-mannose-6-phosphate <-> D-Mannose1-phosphate  (cytosol)
   Genes: DELAEA_02765

Genes: DELAEA_04535, DELAEA_08150, DELAEA_09160, DELAEA_09540, DELAEA_07450, DELAEA_01655, DELAEA_07480, DELAEA_01895, DELAEA_05885, DELAEA_02765